De Novo Triacylglycerol Biosynthesis TG(16:0/20:4(5Z,8Z,11Z,14Z)/22:6(4Z,7Z,10Z,13Z,16Z,19Z)) (SMP0089416, PW090436)

Organism: Rattus norvegicus
Category: Metabolic

Description:
A triglyceride (TG, triacylglycerol, TAG, or triacylglyceride) is an ester derived from glycerol and three fatty acids. Triglycerides are the main constituents of body fat in humans and other animals, as well as vegetable fat. They are also present in the blood to enable the bidirectional transference of adipose fat and blood glucose from the liver, and are a major component of human skin oils (Wikipedia). De novo biosynthesis of triglycerides is also known as the phosphatidic acid pathway, and it is mainly associated with the liver and adipose tissue. All membrane-localized enzymes are coloured dark green in the image. First, dihydroxyacetone phosphate (or glycerone phosphate) from glycolysis is used by the cytosolic enzyme glycerol-3-phosphate dehydrogenase [NAD(+)] to synthesize sn-glycerol 3-phosphate. Second, the mitochondrial outer membrane enzyme glycerol-3-phosphate acyltransferase esterifies an acyl-group to the sn-1 position of sn-glycerol 3-phosphate to form 1-acyl-sn-glycerol 3-phosphate (lysophosphatidic acid or LPA). The next three steps are localized to the endoplasmic reticulum membrane. The enzyme 1-acyl-sn-glycerol-3-phosphate acyltransferase converts LPA into phosphatidic acid (1,2-diacyl-sn-glycerol 3-phosphate) by esterifying an acyl-group to the sn-2 position of the glycerol backbone. Next, magnesium-dependent phosphatidate phosphatase catalyzes the conversion of phosphatidic acid into diacylglycerol. Last, the enzyme diacylglycerol O-acyltransferase synthesizes triacylglycerol from diacylglycerol and a fatty acyl-CoA.

Reactions:
1. NADH + Dihydroxyacetone phosphate + Hydrogen Ion => NAD + Glycerol 3-phosphate; enzyme: Glycerol-3-phosphate dehydrogenase [NAD(+)], cytoplasmic (Gpd1l)
2. Palmityl-CoA + Glycerol 3-phosphate => Coenzyme A + LPA(16:0/0:0); enzyme: Glycerol-3-phosphate acyltransferase 2, mitochondrial (Gpat2)
3. Transport: LPA(16:0/0:0) [Mitochondrial Outer Membrane] => LPA(16:0/0:0) [Endoplasmic Reticulum Membrane]
4. Arachidonyl-CoA + LPA(16:0/0:0) => Coenzyme A + PA(16:0/20:4(5Z,8Z,11Z,14Z)); enzyme: 1-acylglycerol-3-phosphate O-acyltransferase 1
5. Water + PA(16:0/20:4(5Z,8Z,11Z,14Z)) => DG(16:0/20:4(5Z,8Z,11Z,14Z)/0:0) + Phosphate; enzyme: Lipin 2
6. Docosahexaenoyl-CoA + DG(16:0/20:4(5Z,8Z,11Z,14Z)/0:0) => Coenzyme A + TG(16:0/20:4(5Z,8Z,11Z,14Z)/22:6(4Z,7Z,10Z,13Z,16Z,19Z)); enzyme: Diacylglycerol O-acyltransferase (Dgat1)

Linked pathways:
Glycolysis via Dihydroxyacetone phosphate

Proteins:
Glycerol-3-phosphate dehydrogenase [NAD(+)] (Gpd1l, D3ZAP9); Glycerol-3-phosphate acyltransferase 2, mitochondrial (Gpat2, D3ZI76); 1-acylglycerol-3-phosphate O-acyltransferase 1; Lipin 2; Diacylglycerol O-acyltransferase 1 (Dgat1, Q9ERM3)

Metabolites:
Arachidonyl-CoA; Coenzyme A; DG(16:0/20:4(5Z,8Z,11Z,14Z)/0:0); Dihydroxyacetone phosphate; Docosahexaenoyl-CoA; Glycerol 3-phosphate; Hydrogen Ion; LPA(16:0/0:0); NAD; NADH; PA(16:0/20:4(5Z,8Z,11Z,14Z)); Palmityl-CoA; Phosphate; TG(16:0/20:4(5Z,8Z,11Z,14Z)/22:6(4Z,7Z,10Z,13Z,16Z,19Z)); Water